G_Methionine metabolism in an organism or community that the file does not name
Subsystem of H. lacustris strain nies (asaldivar93/haematococcus_lacustris), a genome-scale metabolic model of an organism or community that the file does not name. It holds 5 reactions and 2 genes.

- S-Adenosyl-L-homocysteine + H2O ⇌ Adenosine + L-Homocysteine in the mitochondrion. adenosylhomocysteinase, mitochondria (EC 3.3.1.1), encoded by GFH28240.1.
- 5-Methylthioadenosine + Phosphate → 5-Methylthio-5-deoxy-D-ribose 1-phosphate + Adenine in the cytoplasm. S-methyl-5'-thioadenosine phosphorylase, no gene assigned.
- 5-Methylthio-5-deoxy-D-ribulose 1-phosphate ⇌ 2,3-diketo-5-methylthio-1-phosphopentane + H2O in the cytoplasm. S-Methyl-5-thio-D-ribulose-1-phosphate hydro-lyase, encoded by GFH26235.1.
- 2,3-diketo-5-methylthio-1-phosphopentane → 2-Hydroxy-3-keto-5-methylthiopentenyl-1-phosphate + H+ in the cytoplasm. acireductone synthase (EC 3.1.3.77, 5.3.2.5), encoded by GFH26235.1.
- 2-Hydroxy-3-keto-5-methylthiopentenyl-1-phosphate + H2O → 1,2-Dihydroxy-5-(methylthio)pent-1-en-3-one + Phosphate in the cytoplasm. acireductone synthase, phosphate forming, encoded by GFH26235.1.